dTDP-D-desosamine biosynthesis in an organism or community that the file does not name
Subsystem of MGYG000314960.gff (ParkinsonLab/ChickenGIT_modeling), a genome-scale metabolic model of an organism or community that the file does not name. It holds 5 reactions and 3 genes.

1. dTTP:alpha-D-glucose-1-phosphate thymidylyltransferase (rxn01675_c0), EC 2.7.7.24
   Glucose-1-phosphate + TTP <-> PPi + dTDPglucose  (cytosol)
   Genes: MGYG000314960_10_30768_29917

2. dTDPglucose 4,6-hydro-lyase (rxn01997_c0), EC 4.2.1.46
   dTDPglucose -> H2O + dTDP-4-oxo-6-deoxy-D-glucose  (cytosol)
   Genes: MGYG000314960_10_29885_28884

3. dTDP-4-acetamido-4,6-dideoxy-D-glucose:2-oxoglutarate aminotransferase (rxn01998_c0), EC 2.6.1.33
   H+ + 2-Oxoglutarate + CoA + dTDP-4-acetamido-4,6-dideoxy-D-glucose <-> L-Glutamate + Acetyl-CoA + dTDP-4-oxo-6-deoxy-D-glucose  (cytosol)
   Genes: MGYG000314960_10_28844_27777

4. dTDP-4-amino-4,6-dideoxy-D-glucose:2-oxoglutarate aminotransferase (rxn01999_c0), EC 2.6.1.33
   2-Oxoglutarate + dTDP-4-amino-4,6-dideoxy-D-glucose <-> L-Glutamate + dTDP-4-oxo-6-deoxy-D-glucose  (cytosol)
   Genes: MGYG000314960_10_28844_27777

5. dTDP-4-amino-4,6-dideoxy-D-galactose:2-oxoglutarate aminotransferase (rxn03066_c0), EC 2.6.1.33
   2-Oxoglutarate + dTDP-4-amino-4,6-dideoxy-D-galactose <-> L-Glutamate + dTDP-4-oxo-6-deoxy-D-glucose  (cytosol)
   Genes: MGYG000314960_10_28844_27777

Genes: MGYG000314960_10_30768_29917, MGYG000314960_10_29885_28884, MGYG000314960_10_28844_27777